One subsystem of iABA974 (AzizBenA/iABA974_SoF1_GEM), a genome-scale metabolic model of an organism or community that the file does not name: 9 reactions and 4 genes.
The model file names no subsystems; reactions are grouped by the subsystem or pathway that their identifiers have in BiGG, VMH, KEGG or MetaCyc, so a group may be only a fragment of its pathway.

1. Aldehyde dehydrogenase  propanal  NAD
   H2O + NAD+ + Propanal -> 2 H+ + NADH + Propionate (n-C3:0)  (cytosol)
   Genes: AAFOLC_08760

2. Aldehyde dehydrogenase  aminoacetaldehyde  NAD
   Aminoacetaldehyde C2H5NO + H2O + NAD+ -> Glycine + 2 H+ + NADH  (cytosol)
   Genes: AAFOLC_08760

3. Aldehyde dehydrogenase  methylmalonate semialdehyde  NAD
   H2O + S Methylmalonate semialdehyde + NAD+ -> 2 H+ + Methylmalonate + NADH  (cytosol)
   Genes: AAFOLC_08760

4. Aldehyde dehydrogenase  pentanal  NAD, EC 1.2.1.19, 1.2.1.24, 1.2.1.3
   H2O + NAD+ + Pentanal -> 2 H+ + NADH + Pentanoate  (cytosol)
   Genes: AAFOLC_08760

5. Aldehyde dehydrogenase  hexanal  NAD, EC 1.2.1.3, 1.2.1.36, 1.2.1.48, 1.2.1.5
   H2O + Hexanal + NAD+ -> 2 H+ + Hexanoate (n-C6:0) + NADH  (cytosol)
   Genes: AAFOLC_08760

6. Arabinose reductase, EC 1.1.1.2, 1.1.1.21
   L-Arabinose + H+ + NADPH <-> L Arabinitol + NADP+  (cytosol)
   Genes: AAFOLC_06955

7. FORAMD, EC 3.5.1.49
   Formamide + H2O -> Formate + Ammonium  (cytosol)
   Genes: AAFOLC_17440

8. Inositol catabolic reactions  lumped
   2-Inosose + ATP -> ADP + Dihydroxyacetone phosphate + 2 H+ + Malonate semialdehyde  (cytosol)

9. Maltodextrin glucosidase  dextrin
   Dextrin + 2 H2O -> 2 D-Glucose  (cytosol)
   Genes: AAFOLC_07945

Subsystem: Carbohydrates and related molecules